One subsystem of KBase model GCF_000833105.2, a genome-scale metabolic model of Clostridium beijerinckii: 3 reactions and 5 genes.
The model file names no subsystems; reactions are grouped by the subsystem or pathway that their identifiers have in BiGG, VMH, KEGG or MetaCyc, so a group may be only a fragment of its pathway.

1. 2-phenylacetamide amidohydrolase, EC 3.5.1.4
   H2O + H+ + 2-Phenylacetamide ⇌ NH3 + PACT  (cytosol)
   Genes: LF65_RS26165

2. acetaldehyde:NAD+ oxidoreductase (CoA-acetylating), EC 1.2.1.10
   NAD + CoA + Acetaldehyde ⇌ NADH + Acetyl-CoA + H+  (cytosol)
   Genes: LF65_RS01610

3. L-Phenylalanine:2-oxoglutarate aminotransferase, EC 2.6.1.1, 2.6.1.5, 2.6.1.57
   2-Oxoglutarate + L-Phenylalanine ⇌ L-Glutamate + Phenylpyruvate  (cytosol)
   Genes: LF65_RS26085 or (LF65_RS07075 and LF65_RS09610)

Genes: LF65_RS26165, LF65_RS01610, LF65_RS26085, LF65_RS07075, LF65_RS09610

Subsystem: Phenylalanine metabolism